One subsystem of Path2Models BMID000000142598, a genome-scale metabolic model of Streptococcus pneumoniae SPN034156: 1 reaction and 2 genes.
The model assigns no subsystems; reactions are grouped by the KEGG pathway of their KEGG reaction, so a group may be only a fragment of its pathway. Arrows are two-way because the pipeline did not curate directions.

1. 3,4-dihydroxyphenylethyleneglycol:NAD+ oxidoreductase, EC 1.1.1.1
   3,4-dihydroxyphenylethyleneglycol + NAD(+) <-> H(+) + NADH(2-) + 3,4-dihydroxymandelaldehyde  (intracellular)
   Genes: SPN034156_08640 or SPN034156_13590

Genes: SPN034156_08640, SPN034156_13590

Subsystem: Tyrosine metabolism